A KEGG organism pathway
Organism: Desulfitobacterium dehalogenans (Prokaryotes > Bacteria > Clostridia > Desulfitobacterium) (part 1 of 6)
Derived from the reference map by orthology, which does not show that the pathway is active here.

[Reaction sequence 1]
1) Acetyl-[acyl-carrier protein] + Malonyl-[acyl-carrier protein] <=> Acetoacetyl-[acp]. Acetyl-[acyl-carrier protein] + Malonyl-[acyl-carrier protein] <=> Acetoacetyl-[acp] + CO2 + Acyl-carrier protein (R04355, EC 2.3.1.179). Catalysed by 3-oxoacyl-[acyl-carrier-protein] synthase II: Desde_3275.
2) Acetoacetyl-[acp] <=> (3R)-3-Hydroxybutanoyl-[acyl-carrier protein]. (3R)-3-Hydroxybutanoyl-[acyl-carrier protein] + NADP+ <=> Acetoacetyl-[acp] + NADPH + H+ (R04533, EC 1.1.1.100). Catalysed by 3-oxoacyl-[acyl-carrier protein] reductase: Desde_0337, Desde_0527, Desde_2787, Desde_3278.
3) (3R)-3-Hydroxybutanoyl-[acyl-carrier protein] <=> But-2-enoyl-[acyl-carrier protein]. (3R)-3-Hydroxybutanoyl-[acyl-carrier protein] <=> But-2-enoyl-[acyl-carrier protein] + H2O (R04428, EC 4.2.1.59). Catalysed by 3-hydroxyacyl-[acyl-carrier-protein] dehydratase: Desde_4070.
4) But-2-enoyl-[acyl-carrier protein] <=> Butyryl-[acp]. Butyryl-[acp] + NAD+ <=> But-2-enoyl-[acyl-carrier protein] + NADH + H+ (R04429, EC 1.3.1.9). Catalysed by enoyl-[acyl-carrier protein] reductase II: Desde_3280.
5) Butyryl-[acp] + Malonyl-[acyl-carrier protein] <=> 3-Oxohexanoyl-[acp]. Butyryl-[acp] + Malonyl-[acyl-carrier protein] <=> 3-Oxohexanoyl-[acp] + CO2 + Acyl-carrier protein (R04952, EC 2.3.1.179). Catalysed by 3-oxoacyl-[acyl-carrier-protein] synthase II: Desde_3275.
6) 3-Oxohexanoyl-[acp] <=> (3R)-3-Hydroxyhexanoyl-[acyl-carrier protein]. (3R)-3-Hydroxyhexanoyl-[acyl-carrier protein] + NADP+ <=> 3-Oxohexanoyl-[acp] + NADPH + H+ (R04953, EC 1.1.1.100). Catalysed by 3-oxoacyl-[acyl-carrier protein] reductase: Desde_0337, Desde_0527, Desde_2787, Desde_3278.
7) (3R)-3-Hydroxyhexanoyl-[acyl-carrier protein] <=> trans-Hex-2-enoyl-[acp]. (3R)-3-Hydroxyhexanoyl-[acyl-carrier protein] <=> trans-Hex-2-enoyl-[acp] + H2O (R04954, EC 4.2.1.59). Catalysed by 3-hydroxyacyl-[acyl-carrier-protein] dehydratase: Desde_4070.
8) trans-Hex-2-enoyl-[acp] <=> Hexanoyl-[acp]. Hexanoyl-[acp] + NAD+ <=> trans-Hex-2-enoyl-[acp] + NADH + H+ (R04955, EC 1.3.1.9). Catalysed by enoyl-[acyl-carrier protein] reductase II: Desde_3280.
9) Hexanoyl-[acp] + Malonyl-[acyl-carrier protein] <=> 3-Oxooctanoyl-[acp]. Hexanoyl-[acp] + Malonyl-[acyl-carrier protein] <=> 3-Oxooctanoyl-[acp] + CO2 + Acyl-carrier protein (R04957, EC 2.3.1.179). Catalysed by 3-oxoacyl-[acyl-carrier-protein] synthase II: Desde_3275.
10) 3-Oxooctanoyl-[acp] <=> (3R)-3-Hydroxyoctanoyl-[acyl-carrier protein]. (3R)-3-Hydroxyoctanoyl-[acyl-carrier protein] + NADP+ <=> 3-Oxooctanoyl-[acp] + NADPH + H+ (R04536, EC 1.1.1.100). Catalysed by 3-oxoacyl-[acyl-carrier protein] reductase: Desde_0337, Desde_0527, Desde_2787, Desde_3278.
11) (3R)-3-Hydroxyoctanoyl-[acyl-carrier protein] <=> trans-Oct-2-enoyl-[acp]. (3R)-3-Hydroxyoctanoyl-[acyl-carrier protein] <=> trans-Oct-2-enoyl-[acp] + H2O (R04537, EC 4.2.1.59). Catalysed by 3-hydroxyacyl-[acyl-carrier-protein] dehydratase: Desde_4070.
12) trans-Oct-2-enoyl-[acp] <=> Octanoyl-[acp]. Octanoyl-[acp] + NAD+ <=> trans-Oct-2-enoyl-[acp] + NADH + H+ (R04958, EC 1.3.1.9). Catalysed by enoyl-[acyl-carrier protein] reductase II: Desde_3280.
13) Octanoyl-[acp] + Malonyl-[acyl-carrier protein] <=> 3-Oxodecanoyl-[acp]. Octanoyl-[acp] + Malonyl-[acyl-carrier protein] <=> 3-Oxodecanoyl-[acp] + CO2 + Acyl-carrier protein (R04960, EC 2.3.1.179). Catalysed by 3-oxoacyl-[acyl-carrier-protein] synthase II: Desde_3275.
14) 3-Oxodecanoyl-[acp] <=> (3R)-3-Hydroxydecanoyl-[acyl-carrier protein]. (3R)-3-Hydroxydecanoyl-[acyl-carrier protein] + NADP+ <=> 3-Oxodecanoyl-[acp] + NADPH (R04534, EC 1.1.1.100). Catalysed by 3-oxoacyl-[acyl-carrier protein] reductase: Desde_0337, Desde_0527, Desde_2787, Desde_3278.
15) (3R)-3-Hydroxydecanoyl-[acyl-carrier protein] <=> trans-Dec-2-enoyl-[acp]. (3R)-3-Hydroxydecanoyl-[acyl-carrier protein] <=> trans-Dec-2-enoyl-[acp] + H2O (R04535, EC 4.2.1.59). Catalysed by 3-hydroxyacyl-[acyl-carrier-protein] dehydratase: Desde_4070.
16) trans-Dec-2-enoyl-[acp] <=> Decanoyl-[acp]. Decanoyl-[acp] + NAD+ <=> trans-Dec-2-enoyl-[acp] + NADH + H+ (R04961, EC 1.3.1.9). Catalysed by enoyl-[acyl-carrier protein] reductase II: Desde_3280.
17) Decanoyl-[acp] + Malonyl-[acyl-carrier protein] <=> 3-Oxododecanoyl-[acp]. Decanoyl-[acp] + Malonyl-[acyl-carrier protein] <=> 3-Oxododecanoyl-[acp] + CO2 + Acyl-carrier protein (R04963, EC 2.3.1.179). Catalysed by 3-oxoacyl-[acyl-carrier-protein] synthase II: Desde_3275.
18) 3-Oxododecanoyl-[acp] <=> (3R)-3-Hydroxydodecanoyl-[acyl-carrier protein]. (3R)-3-Hydroxydodecanoyl-[acyl-carrier protein] + NADP+ <=> 3-Oxododecanoyl-[acp] + NADPH + H+ (R04964, EC 1.1.1.100). Catalysed by 3-oxoacyl-[acyl-carrier protein] reductase: Desde_0337, Desde_0527, Desde_2787, Desde_3278.
19) (3R)-3-Hydroxydodecanoyl-[acyl-carrier protein] <=> trans-Dodec-2-enoyl-[acp]. (3R)-3-Hydroxydodecanoyl-[acyl-carrier protein] <=> trans-Dodec-2-enoyl-[acp] + H2O (R04965, EC 4.2.1.59). Catalysed by 3-hydroxyacyl-[acyl-carrier-protein] dehydratase: Desde_4070.
20) trans-Dodec-2-enoyl-[acp] <=> Dodecanoyl-[acyl-carrier protein]. Dodecanoyl-[acyl-carrier protein] + NAD+ <=> trans-Dodec-2-enoyl-[acp] + NADH + H+ (R04724, EC 1.3.1.9). Catalysed by enoyl-[acyl-carrier protein] reductase II: Desde_3280.
21) Dodecanoyl-[acyl-carrier protein] + Malonyl-[acyl-carrier protein] <=> 3-Oxotetradecanoyl-[acp]. Dodecanoyl-[acyl-carrier protein] + Malonyl-[acyl-carrier protein] <=> 3-Oxotetradecanoyl-[acp] + CO2 + Acyl-carrier protein (R04726, EC 2.3.1.179). Catalysed by 3-oxoacyl-[acyl-carrier-protein] synthase II: Desde_3275.
22) 3-Oxotetradecanoyl-[acp] <=> (3R)-3-Hydroxytetradecanoyl-[acyl-carrier protein]. (3R)-3-Hydroxytetradecanoyl-[acyl-carrier protein] + NADP+ <=> 3-Oxotetradecanoyl-[acp] + NADPH + H+ (R04566, EC 1.1.1.100). Catalysed by 3-oxoacyl-[acyl-carrier protein] reductase: Desde_0337, Desde_0527, Desde_2787, Desde_3278.
23) (3R)-3-Hydroxytetradecanoyl-[acyl-carrier protein] <=> trans-Tetradec-2-enoyl-[acp]. (3R)-3-Hydroxytetradecanoyl-[acyl-carrier protein] <=> trans-Tetradec-2-enoyl-[acp] + H2O (R04568, EC 4.2.1.59). Catalysed by 3-hydroxyacyl-[acyl-carrier-protein] dehydratase: Desde_4070.
24) trans-Tetradec-2-enoyl-[acp] <=> Tetradecanoyl-[acp]. Tetradecanoyl-[acp] + NAD+ <=> trans-Tetradec-2-enoyl-[acp] + NADH + H+ (R04966, EC 1.3.1.9). Catalysed by enoyl-[acyl-carrier protein] reductase II: Desde_3280.
25) Tetradecanoyl-[acp] + Malonyl-[acyl-carrier protein] <=> 3-Oxohexadecanoyl-[acp]. Tetradecanoyl-[acp] + Malonyl-[acyl-carrier protein] <=> 3-Oxohexadecanoyl-[acp] + CO2 + Acyl-carrier protein (R04968, EC 2.3.1.179). Catalysed by 3-oxoacyl-[acyl-carrier-protein] synthase II: Desde_3275.
26) 3-Oxohexadecanoyl-[acp] <=> (3R)-3-Hydroxypalmitoyl-[acyl-carrier protein]. (3R)-3-Hydroxypalmitoyl-[acyl-carrier protein] + NADP+ <=> 3-Oxohexadecanoyl-[acp] + NADPH + H+ (R04543, EC 1.1.1.100). Catalysed by 3-oxoacyl-[acyl-carrier protein] reductase: Desde_0337, Desde_0527, Desde_2787, Desde_3278.
27) (3R)-3-Hydroxypalmitoyl-[acyl-carrier protein] <=> trans-Hexadec-2-enoyl-[acp]. (3R)-3-Hydroxypalmitoyl-[acyl-carrier protein] <=> trans-Hexadec-2-enoyl-[acp] + H2O (R04544, EC 4.2.1.59). Catalysed by 3-hydroxyacyl-[acyl-carrier-protein] dehydratase: Desde_4070.
28) trans-Hexadec-2-enoyl-[acp] <=> Hexadecanoyl-[acp]. Hexadecanoyl-[acp] + NAD+ <=> trans-Hexadec-2-enoyl-[acp] + NADH + H+ (R04969, EC 1.3.1.9). Catalysed by enoyl-[acyl-carrier protein] reductase II: Desde_3280.

[Reaction sequence 2]
1) Pyruvate <=> (S)-2-Acetolactate. (S)-2-Acetolactate + CO2 <=> 2 Pyruvate (R00226, EC 2.2.1.6). Catalysed by acetolactate synthase I/II/III large subunit: Desde_1142, Desde_1974, Desde_3032; acetolactate synthase I/III small subunit: Desde_1975, Desde_3031.
2) (S)-2-Acetolactate <=> 3-Hydroxy-3-methyl-2-oxobutanoic acid (R05071, EC 1.1.1.86). Catalysed by ketol-acid reductoisomerase: Desde_1976.
3) 3-Hydroxy-3-methyl-2-oxobutanoic acid => (R)-2,3-Dihydroxy-3-methylbutanoate. (R)-2,3-Dihydroxy-3-methylbutanoate + NADP+ <=> 3-Hydroxy-3-methyl-2-oxobutanoic acid + NADPH + H+ (R04440, EC 1.1.1.86). Catalysed by ketol-acid reductoisomerase: Desde_1976.
Alternative to steps 2-3: (S)-2-Acetolactate => (R)-2,3-Dihydroxy-3-methylbutanoate. (R)-2,3-Dihydroxy-3-methylbutanoate + NADP+ <=> (S)-2-Acetolactate + NADPH + H+ (R04439, EC 1.1.1.86). Catalysed by ketol-acid reductoisomerase: Desde_1976.
4) (R)-2,3-Dihydroxy-3-methylbutanoate <=> 3-Methyl-2-oxobutanoic acid. (R)-2,3-Dihydroxy-3-methylbutanoate <=> 3-Methyl-2-oxobutanoic acid + H2O (R04441, EC 4.2.1.9). Catalysed by dihydroxy-acid dehydratase: Desde_1973.
5) 3-Methyl-2-oxobutanoic acid <=> L-Valine. L-Valine + 2-Oxoglutarate <=> 3-Methyl-2-oxobutanoic acid + L-Glutamate (R01214, EC 2.6.1.42). Catalysed by branched-chain amino acid aminotransferase: Desde_1972.
6) New starting compound: 2-Oxobutanoate <=> (S)-2-Aceto-2-hydroxybutanoate. Pyruvate + 2-Oxobutanoate <=> (S)-2-Aceto-2-hydroxybutanoate + CO2 (R08648, EC 2.2.1.6). Catalysed by acetolactate synthase I/II/III large subunit: Desde_1142, Desde_1974, Desde_3032; acetolactate synthase I/III small subunit: Desde_1975, Desde_3031.
7) (S)-2-Aceto-2-hydroxybutanoate <=> (R)-3-Hydroxy-3-methyl-2-oxopentanoate (R05069, EC 1.1.1.86). Catalysed by ketol-acid reductoisomerase: Desde_1976.
8) (R)-3-Hydroxy-3-methyl-2-oxopentanoate => (R)-2,3-Dihydroxy-3-methylpentanoate. (R)-2,3-Dihydroxy-3-methylpentanoate + NADP+ <=> (R)-3-Hydroxy-3-methyl-2-oxopentanoate + NADPH + H+ (R05068, EC 1.1.1.86). Catalysed by ketol-acid reductoisomerase: Desde_1976.
9) (R)-2,3-Dihydroxy-3-methylpentanoate <=> (S)-3-Methyl-2-oxopentanoic acid. (R)-2,3-Dihydroxy-3-methylpentanoate <=> (S)-3-Methyl-2-oxopentanoic acid + H2O (R05070, EC 4.2.1.9). Catalysed by dihydroxy-acid dehydratase: Desde_1973.
10) (S)-3-Methyl-2-oxopentanoic acid <=> L-Isoleucine. L-Isoleucine + 2-Oxoglutarate <=> (S)-3-Methyl-2-oxopentanoic acid + L-Glutamate (R02199, EC 2.6.1.42). Catalysed by branched-chain amino acid aminotransferase: Desde_1972.

[Reaction sequence 3]
1) 5-Phospho-alpha-D-ribose 1-diphosphate <=> 1-(5-Phospho-D-ribosyl)-ATP. 1-(5-Phospho-D-ribosyl)-ATP + Diphosphate <=> ATP + 5-Phospho-alpha-D-ribose 1-diphosphate (R01071, EC 2.4.2.17). Catalysed by ATP phosphoribosyltransferase: Desde_1392; ATP phosphoribosyltransferase regulatory subunit: Desde_1382.
2) 1-(5-Phospho-D-ribosyl)-ATP <=> Phosphoribosyl-AMP. 1-(5-Phospho-D-ribosyl)-ATP + H2O <=> Phosphoribosyl-AMP + Diphosphate (R04035, EC 3.6.1.31). Catalysed by phosphoribosyl-AMP cyclohydrolase / phosphoribosyl-ATP pyrophosphohydrolase: Desde_1399.
3) Phosphoribosyl-AMP <=> 5-(5-Phospho-D-ribosylaminoformimino)-1-(5-phosphoribosyl)-imidazole-4-carboxamide. Phosphoribosyl-AMP + H2O <=> 5-(5-Phospho-D-ribosylaminoformimino)-1-(5-phosphoribosyl)-imidazole-4-carboxamide (R04037, EC 3.5.4.19). Catalysed by phosphoribosyl-AMP cyclohydrolase / phosphoribosyl-ATP pyrophosphohydrolase: Desde_1399.
4) 5-(5-Phospho-D-ribosylaminoformimino)-1-(5-phosphoribosyl)-imidazole-4-carboxamide <=> N-(5'-Phospho-D-1'-ribulosylformimino)-5-amino-1-(5''-phospho-D-ribosyl)-4-imidazolecarboxamide (R04640, EC 5.3.1.16). Catalysed by phosphoribosylformimino-5-aminoimidazole carboxamide ribotide isomerase: Desde_1397.
5) N-(5'-Phospho-D-1'-ribulosylformimino)-5-amino-1-(5''-phospho-D-ribosyl)-4-imidazolecarboxamide <=> D-erythro-1-(Imidazol-4-yl)glycerol 3-phosphate. N-(5'-Phospho-D-1'-ribulosylformimino)-5-amino-1-(5''-phospho-D-ribosyl)-4-imidazolecarboxamide + L-Glutamine <=> D-erythro-1-(Imidazol-4-yl)glycerol 3-phosphate + 1-(5'-Phosphoribosyl)-5-amino-4-imidazolecarboxamide + L-Glutamate (R04558, EC 4.3.2.10). Catalysed by imidazole glycerol-phosphate synthase subunit HisF: Desde_1398; imidazole glycerol-phosphate synthase subunit HisH: Desde_1396.
6) D-erythro-1-(Imidazol-4-yl)glycerol 3-phosphate <=> 3-(Imidazol-4-yl)-2-oxopropyl phosphate. D-erythro-1-(Imidazol-4-yl)glycerol 3-phosphate <=> 3-(Imidazol-4-yl)-2-oxopropyl phosphate + H2O (R03457, EC 4.2.1.19). Catalysed by imidazoleglycerol-phosphate dehydratase: Desde_1395.
7) 3-(Imidazol-4-yl)-2-oxopropyl phosphate <=> L-Histidinol phosphate. L-Histidinol phosphate + 2-Oxoglutarate <=> 3-(Imidazol-4-yl)-2-oxopropyl phosphate + L-Glutamate (R03243, EC 2.6.1.9). Catalysed by histidinol-phosphate aminotransferase: Desde_1394.
8) L-Histidinol phosphate <=> L-Histidinol. L-Histidinol phosphate + H2O <=> L-Histidinol + Orthophosphate (R03013, EC 3.1.3.15). Catalysed by histidinol-phosphatase (PHP family): Desde_0873, Desde_1654, Desde_3472.
9) L-Histidinol <=> L-Histidinal. L-Histidinol + NAD+ <=> L-Histidinal + NADH + H+ (R03012, EC 1.1.1.23). Catalysed by histidinol dehydrogenase: Desde_1393.
10) L-Histidinal <=> L-Histidine. L-Histidinal + H2O + NAD+ <=> L-Histidine + NADH + H+ (R01163, EC 1.1.1.23). Catalysed by histidinol dehydrogenase: Desde_1393.

[Reaction sequence 4]
1) alpha-D-Glucose <=> alpha-D-Glucose 6-phosphate. ATP + alpha-D-Glucose <=> ADP + alpha-D-Glucose 6-phosphate (R01786, EC 2.7.1.2). Catalysed by glucokinase: Desde_2630.
2) alpha-D-Glucose 6-phosphate <=> D-Fructose 6-phosphate (R13199, EC 5.3.1.9). Catalysed by glucose-6-phosphate isomerase: Desde_2649.
3) D-Fructose 6-phosphate <=> D-Fructose 1,6-bisphosphate. ATP + D-Fructose 6-phosphate <=> ADP + D-Fructose 1,6-bisphosphate (R00756, EC 2.7.1.11). Catalysed by 6-phosphofructokinase 1: Desde_2462; ATP-dependent phosphofructokinase / diphosphate-dependent phosphofructokinase: Desde_2015.
4) D-Fructose 1,6-bisphosphate <=> Glycerone phosphate + D-Glyceraldehyde 3-phosphate (R01068, EC 4.1.2.13). Catalysed by fructose-bisphosphate aldolase, class II: Desde_4151.
5) Glycerone phosphate <=> D-Glyceraldehyde 3-phosphate. D-Glyceraldehyde 3-phosphate <=> Glycerone phosphate (R01015, EC 5.3.1.1). Catalysed by triosephosphate isomerase (TIM): Desde_4032.
6) D-Glyceraldehyde 3-phosphate <=> 3-Phospho-D-glyceroyl phosphate. D-Glyceraldehyde 3-phosphate + Orthophosphate + NAD+ <=> 3-Phospho-D-glyceroyl phosphate + NADH + H+ (R01061, EC 1.2.1.12). Catalysed by glyceraldehyde 3-phosphate dehydrogenase (phosphorylating): Desde_2214, Desde_2239.
7) 3-Phospho-D-glyceroyl phosphate <=> 3-Phospho-D-glycerate. ATP + 3-Phospho-D-glycerate <=> ADP + 3-Phospho-D-glyceroyl phosphate (R01512, EC 2.7.2.3). Catalysed by phosphoglycerate kinase: Desde_4033.
8) 3-Phospho-D-glycerate <=> 2-Phospho-D-glycerate. 2-Phospho-D-glycerate <=> 3-Phospho-D-glycerate (R01518, EC 5.4.2.12). Catalysed by 2,3-bisphosphoglycerate-independent phosphoglycerate mutase: Desde_0208, Desde_4031.
9) 2-Phospho-D-glycerate <=> Phosphoenolpyruvate. 2-Phospho-D-glycerate <=> Phosphoenolpyruvate + H2O (R00658, EC 4.2.1.11). Catalysed by enolase 1/2/3: Desde_4030.
10) Phosphoenolpyruvate <=> Pyruvate. ATP + Pyruvate <=> ADP + Phosphoenolpyruvate (R00200, EC 2.7.1.40). Catalysed by pyruvate kinase: Desde_2213.

[Reaction sequence 5 (genes listed for only part of it)]
1) L-Aspartate <=> 4-Phospho-L-aspartate. ATP + L-Aspartate <=> ADP + 4-Phospho-L-aspartate (R00480, EC 2.7.2.4). Catalysed by aspartate kinase: Desde_2711, Desde_3066.
2) 4-Phospho-L-aspartate <=> L-Aspartate 4-semialdehyde. L-Aspartate 4-semialdehyde + Orthophosphate + NADP+ <=> 4-Phospho-L-aspartate + NADPH + H+ (R02291, EC 1.2.1.11). Catalysed by aspartate-semialdehyde dehydrogenase: Desde_3067.
3) L-Aspartate 4-semialdehyde <=> L-Homoserine. L-Homoserine + NAD+ <=> L-Aspartate 4-semialdehyde + NADH + H+ (R01773, EC 1.1.1.3). Catalysed by homoserine dehydrogenase: Desde_1306, Desde_1970. Alternatively: L-Homoserine + NADP+ <=> L-Aspartate 4-semialdehyde + NADPH + H+ (R01775, EC 1.1.1.3). Catalysed by homoserine dehydrogenase: Desde_1306, Desde_1970.
4) L-Homoserine <=> O-Succinyl-L-homoserine. Succinyl-CoA + L-Homoserine <=> CoA + O-Succinyl-L-homoserine (R01777, EC 2.3.1.46). Catalysed by homoserine O-succinyltransferase/O-acetyltransferase: Desde_3934.
5) O-Succinyl-L-homoserine <=> L-Cystathionine. O-Succinyl-L-homoserine + L-Cysteine <=> L-Cystathionine + Succinate (R03260, EC 2.5.1.48). Catalysed by cystathionine gamma-synthase: Desde_1303.
6) From the product of step 3: L-Homoserine <=> O-Phospho-L-homoserine. ATP + L-Homoserine <=> ADP + O-Phospho-L-homoserine (R01771, EC 2.7.1.39). Catalysed by homoserine kinase: Desde_1969.
7) O-Phospho-L-homoserine <=> L-Cystathionine. Reaction R13363. No gene is listed for this step.
8) L-Cystathionine <=> L-Homocysteine. L-Cystathionine + H2O <=> L-Homocysteine + Ammonia + Pyruvate (R01286, EC 4.4.1.13). Catalysed by cysteine-S-conjugate beta-lyase: Desde_3592.
9) L-Homocysteine <=> L-Methionine. 5-Methyltetrahydrofolate + L-Homocysteine <=> Tetrahydrofolate + L-Methionine (R00946, EC 2.1.1.13). Catalysed by 5-methyltetrahydrofolate--homocysteine methyltransferase: Desde_0573, Desde_0707.

[Reaction sequence 6]
1) L-Aspartate <=> 4-Phospho-L-aspartate. Reaction R00480 (Desde_2711, Desde_3066), as in step 1 of reaction sequence 5.
2) 4-Phospho-L-aspartate <=> L-Aspartate 4-semialdehyde. Reaction R02291 (Desde_3067), as in step 2 of reaction sequence 5.
3) L-Aspartate 4-semialdehyde <=> (2S,4S)-4-Hydroxy-2,3,4,5-tetrahydrodipicolinate. L-Aspartate 4-semialdehyde + Pyruvate <=> (2S,4S)-4-Hydroxy-2,3,4,5-tetrahydrodipicolinate + H2O (R10147, EC 4.3.3.7). Catalysed by 4-hydroxy-tetrahydrodipicolinate synthase: Desde_0758, Desde_3065.
4) (2S,4S)-4-Hydroxy-2,3,4,5-tetrahydrodipicolinate <=> 2,3,4,5-Tetrahydrodipicolinate. 2,3,4,5-Tetrahydrodipicolinate + NAD+ + H2O <=> (2S,4S)-4-Hydroxy-2,3,4,5-tetrahydrodipicolinate + NADH + H+ (R04198, EC 1.17.1.8). Catalysed by 4-hydroxy-tetrahydrodipicolinate reductase: Desde_3070. Alternatively: 2,3,4,5-Tetrahydrodipicolinate + NADP+ + H2O <=> (2S,4S)-4-Hydroxy-2,3,4,5-tetrahydrodipicolinate + NADPH + H+ (R04199, EC 1.17.1.8). Catalysed by 4-hydroxy-tetrahydrodipicolinate reductase: Desde_3070.
5) 2,3,4,5-Tetrahydrodipicolinate <=> LL-2,6-Diaminoheptanedioate. LL-2,6-Diaminoheptanedioate + 2-Oxoglutarate <=> 2,3,4,5-Tetrahydrodipicolinate + L-Glutamate + H2O (R07613, EC 2.6.1.83). Catalysed by LL-diaminopimelate aminotransferase: Desde_2567, Desde_3918.
6) LL-2,6-Diaminoheptanedioate <=> meso-2,6-Diaminoheptanedioate (R02735, EC 5.1.1.7). Catalysed by diaminopimelate epimerase: Desde_3348.
7) meso-2,6-Diaminoheptanedioate <=> L-Lysine. meso-2,6-Diaminoheptanedioate <=> L-Lysine + CO2 (R00451, EC 4.1.1.20). Catalysed by diaminopimelate decarboxylase: Desde_4169.

[Reaction sequence 7]
1) Oxaloacetate <=> Phosphoenolpyruvate. ATP + Oxaloacetate <=> ADP + Phosphoenolpyruvate + CO2 (R00341, EC 4.1.1.49). Catalysed by phosphoenolpyruvate carboxykinase (ATP): Desde_1020.
2) Phosphoenolpyruvate <=> 2-Phospho-D-glycerate. Reaction R00658 (Desde_4030), as in step 9 of reaction sequence 4.
3) 2-Phospho-D-glycerate <=> 3-Phospho-D-glycerate. Reaction R01518 (Desde_0208, Desde_4031), as in step 8 of reaction sequence 4.
4) 3-Phospho-D-glycerate <=> 3-Phospho-D-glyceroyl phosphate. Reaction R01512 (Desde_4033), as in step 7 of reaction sequence 4.
5) 3-Phospho-D-glyceroyl phosphate <=> D-Glyceraldehyde 3-phosphate. Reaction R01061 (Desde_2214, Desde_2239), as in step 6 of reaction sequence 4.
6) D-Glyceraldehyde 3-phosphate <=> Glycerone phosphate. Reaction R01015 (Desde_4032), as in step 5 of reaction sequence 4.
7) Glycerone phosphate + D-Glyceraldehyde 3-phosphate <=> D-Fructose 1,6-bisphosphate. Reaction R01068 (Desde_4151), as in step 4 of reaction sequence 4.
8) D-Fructose 1,6-bisphosphate <=> D-Fructose 6-phosphate. D-Fructose 1,6-bisphosphate + H2O <=> D-Fructose 6-phosphate + Orthophosphate (R00762, EC 3.1.3.11). Catalysed by fructose-1,6-bisphosphatase II: Desde_4149.

[Reaction sequence 8]
1) CO2 <=> CO. CO + H2O + 2 Oxidized ferredoxin <=> CO2 + 2 Reduced ferredoxin + 2 H+ (R07157, EC 1.2.7.4). Catalysed by anaerobic carbon-monoxide dehydrogenase iron sulfur subunit: Desde_2609, Desde_3263; anaerobic carbon-monoxide dehydrogenase catalytic subunit: Desde_1134, Desde_2256, Desde_3264.
2) From the substrate of step 1: CO2 <=> Formate. Formate + NADP+ <=> CO2 + NADPH + H+ (R00134, EC 1.17.1.10). Catalysed by formate dehydrogenase (NADP+) alpha subunit: Desde_1318.
3) Formate + Tetrahydrofolate <=> 10-Formyltetrahydrofolate. Tetrahydrofolate + Formate + ATP <=> ADP + Orthophosphate + 10-Formyltetrahydrofolate (R00943, EC 6.3.4.3). Catalysed by formate--tetrahydrofolate ligase: Desde_0117, Desde_3683.
4) 10-Formyltetrahydrofolate <=> 5,10-Methenyltetrahydrofolate. 5,10-Methenyltetrahydrofolate + H2O <=> 10-Formyltetrahydrofolate + H+ (R01655, EC 3.5.4.9). Catalysed by methylenetetrahydrofolate dehydrogenase (NADP+) / methenyltetrahydrofolate cyclohydrolase: Desde_2927, Desde_3685; methenyltetrahydrofolate cyclohydrolase: Desde_2926, Desde_3684.
5) 5,10-Methenyltetrahydrofolate <=> 5,10-Methylenetetrahydrofolate. 5,10-Methylenetetrahydrofolate + NADP+ <=> 5,10-Methenyltetrahydrofolate + NADPH (R01220, EC 1.5.1.5). Catalysed by methylenetetrahydrofolate dehydrogenase (NADP+) / methenyltetrahydrofolate cyclohydrolase: Desde_2927, Desde_3685.
6) 5,10-Methylenetetrahydrofolate <=> 5-Methyltetrahydrofolate. 5-Methyltetrahydrofolate + NAD+ <=> 5,10-Methylenetetrahydrofolate + NADH + H+ (R07168, EC 1.5.1.54). Catalysed by methylenetetrahydrofolate reductase (NADH): Desde_0064.
7) CO + 5-Methyltetrahydrofolate => Tetrahydrofolate + Acetyl-CoA. 5-Methyltetrahydrofolate + Co(I) corrinoid protein + H+ <=> Methyl-Co(III) corrinoid protein + Tetrahydrofolate (R02289, EC 2.1.1.258, 2.1.1.378). Catalysed by 5-methyltetrahydrofolate corrinoid/iron sulfur protein methyltransferase: Desde_2049, Desde_2250, Desde_3331, Desde_3948; [methyl-Co(III) glycine betaine-specific corrinoid protein]---tetrahydrofolate methyltransferase: Desde_3696. Then: Acetyl-CoA + Co(I) corrinoid protein + H+ <=> CO + Methyl-Co(III) corrinoid protein + CoA (R08433, EC 2.3.1.169). Catalysed by acetyl-CoA synthase: Desde_2255. Alternatively: Tetrahydrofolate + Acetyl-CoA <=> 5-Methyltetrahydrofolate + CoA + CO (R10243, EC 2.1.1.258, 2.3.1.169). Catalysed by acetyl-CoA decarbonylase/synthase, CODH/ACS complex subunit delta: Desde_2251; acetyl-CoA decarbonylase/synthase, CODH/ACS complex subunit gamma: Desde_2254; acetyl-CoA synthase: Desde_2255; 5-methyltetrahydrofolate corrinoid/iron sulfur protein methyltransferase: Desde_2049, Desde_2250, Desde_3331, Desde_3948.

[Reaction sequence 9]
1) Oxaloacetate + Acetyl-CoA <=> Citrate. Citrate + CoA <=> Acetyl-CoA + H2O + Oxaloacetate (R00351, EC 2.3.3.5). Catalysed by 2-methylcitrate synthase: Desde_0759.
2) Citrate <=> Isocitrate. Citrate <=> cis-Aconitate + H2O (R01325, EC 4.2.1.3). Catalysed by aconitate hydratase: Desde_1019. Then: Isocitrate <=> cis-Aconitate + H2O (R01900, EC 4.2.1.3). Catalysed by aconitate hydratase: Desde_1019. Alternatively: Citrate <=> Isocitrate (R01324, EC 4.2.1.3). Catalysed by aconitate hydratase: Desde_1019.
3) Isocitrate <=> 2-Oxoglutarate. Isocitrate + NADP+ <=> Oxalosuccinate + NADPH + H+ (R01899, EC 1.1.1.42). Catalysed by isocitrate dehydrogenase: Desde_1423. Then: Oxalosuccinate <=> 2-Oxoglutarate + CO2 (R00268, EC 1.1.1.42). Catalysed by isocitrate dehydrogenase: Desde_1423. Alternatively: Isocitrate + NADP+ <=> 2-Oxoglutarate + CO2 + NADPH + H+ (R00267, EC 1.1.1.42). Catalysed by isocitrate dehydrogenase: Desde_1423.

[Reaction sequence 10]
1) D-Fructose 6-phosphate <=> D-Glucosamine 6-phosphate. L-Glutamine + D-Fructose 6-phosphate <=> L-Glutamate + D-Glucosamine 6-phosphate (R00768, EC 2.6.1.16). Catalysed by glutamine---fructose-6-phosphate transaminase (isomerizing): Desde_0699.
2) D-Glucosamine 6-phosphate <=> alpha-D-Glucosamine 1-phosphate. alpha-D-Glucosamine 1-phosphate <=> D-Glucosamine 6-phosphate (R02060, EC 5.4.2.10). Catalysed by phosphoglucosamine mutase: Desde_0698.
3) alpha-D-Glucosamine 1-phosphate <=> N-Acetyl-alpha-D-glucosamine 1-phosphate. Acetyl-CoA + alpha-D-Glucosamine 1-phosphate <=> CoA + N-Acetyl-alpha-D-glucosamine 1-phosphate (R05332, EC 2.3.1.157). Catalysed by bifunctional UDP-N-acetylglucosamine pyrophosphorylase / glucosamine-1-phosphate N-acetyltransferase: Desde_0082.
4) N-Acetyl-alpha-D-glucosamine 1-phosphate <=> UDP-N-acetyl-alpha-D-glucosamine. UTP + N-Acetyl-alpha-D-glucosamine 1-phosphate <=> Diphosphate + UDP-N-acetyl-alpha-D-glucosamine (R00416, EC 2.7.7.23). Catalysed by bifunctional UDP-N-acetylglucosamine pyrophosphorylase / glucosamine-1-phosphate N-acetyltransferase: Desde_0082.
5) UDP-N-acetyl-alpha-D-glucosamine <=> UDP-N-acetyl-3-(1-carboxyvinyl)-D-glucosamine. Phosphoenolpyruvate + UDP-N-acetyl-alpha-D-glucosamine <=> UDP-N-acetyl-3-(1-carboxyvinyl)-D-glucosamine + Orthophosphate (R00660, EC 2.5.1.7). Catalysed by UDP-N-acetylglucosamine 1-carboxyvinyltransferase: Desde_3447, Desde_4099.
6) UDP-N-acetyl-3-(1-carboxyvinyl)-D-glucosamine <=> UDP-N-acetylmuramate. UDP-N-acetylmuramate + NAD+ <=> UDP-N-acetyl-3-(1-carboxyvinyl)-D-glucosamine + NADH + H+ (R03191, EC 1.3.1.98). Catalysed by UDP-N-acetylmuramate dehydrogenase: Desde_3448. Alternatively: UDP-N-acetylmuramate + NADP+ <=> UDP-N-acetyl-3-(1-carboxyvinyl)-D-glucosamine + NADPH + H+ (R03192, EC 1.3.1.98). Catalysed by UDP-N-acetylmuramate dehydrogenase: Desde_3448.

[Reaction sequence 11]
1) Chorismate <=> Anthranilate. Chorismate + Ammonia <=> Anthranilate + Pyruvate + H2O (R00985, EC 4.1.3.27). Catalysed by anthranilate synthase component I: Desde_3749; anthranilate synthase component II: Desde_3750. Alternatively: Chorismate + L-Glutamine <=> Anthranilate + Pyruvate + L-Glutamate (R00986, EC 4.1.3.27). Catalysed by anthranilate synthase component I: Desde_3749; anthranilate synthase component II: Desde_3750.
2) Anthranilate <=> N-(5-Phospho-D-ribosyl)anthranilate. N-(5-Phospho-D-ribosyl)anthranilate + Diphosphate <=> Anthranilate + 5-Phospho-alpha-D-ribose 1-diphosphate (R01073, EC 2.4.2.18). Catalysed by anthranilate phosphoribosyltransferase: Desde_3746.
3) N-(5-Phospho-D-ribosyl)anthranilate <=> 1-(2-Carboxyphenylamino)-1-deoxy-D-ribulose 5-phosphate (R03509, EC 5.3.1.24). Catalysed by phosphoribosylanthranilate isomerase: Desde_3745.
4) 1-(2-Carboxyphenylamino)-1-deoxy-D-ribulose 5-phosphate <=> Indoleglycerol phosphate. 1-(2-Carboxyphenylamino)-1-deoxy-D-ribulose 5-phosphate <=> Indoleglycerol phosphate + CO2 + H2O (R03508, EC 4.1.1.48). Catalysed by indole-3-glycerol phosphate synthase: Desde_3744.
5) Indoleglycerol phosphate <=> L-Tryptophan. L-Serine + Indoleglycerol phosphate <=> L-Tryptophan + D-Glyceraldehyde 3-phosphate + H2O (R02722, EC 4.2.1.20). Catalysed by tryptophan synthase alpha chain: Desde_3748; tryptophan synthase beta chain: Desde_3747; tryptophan synthase beta chain: Desde_0730.

[Reaction sequence 12]
1) L-Glutamate <=> N-Acetyl-L-glutamate. Acetyl-CoA + L-Glutamate <=> CoA + N-Acetyl-L-glutamate (R00259, EC 2.3.1.1). Catalysed by amino-acid N-acetyltransferase: Desde_2561; glutamate N-acetyltransferase / amino-acid N-acetyltransferase: Desde_0639.
2) N-Acetyl-L-glutamate <=> N-Acetyl-L-glutamate 5-phosphate. ATP + N-Acetyl-L-glutamate <=> ADP + N-Acetyl-L-glutamate 5-phosphate (R02649, EC 2.7.2.8). Catalysed by acetylglutamate kinase: Desde_0640.
3) N-Acetyl-L-glutamate 5-phosphate <=> N-Acetyl-L-glutamate 5-semialdehyde. N-Acetyl-L-glutamate 5-semialdehyde + Orthophosphate + NADP+ <=> N-Acetyl-L-glutamate 5-phosphate + NADPH + H+ (R03443, EC 1.2.1.38). Catalysed by N-acetyl-gamma-glutamyl-phosphate reductase: Desde_0638.
4) N-Acetyl-L-glutamate 5-semialdehyde <=> N-Acetylornithine. N-Acetylornithine + 2-Oxoglutarate <=> N-Acetyl-L-glutamate 5-semialdehyde + L-Glutamate (R02283, EC 2.6.1.11). Catalysed by acetylornithine/N-succinyldiaminopimelate aminotransferase: Desde_0641.
5) N-Acetylornithine <=> L-Ornithine. N-Acetylornithine + L-Glutamate <=> L-Ornithine + N-Acetyl-L-glutamate (R02282, EC 2.3.1.35). Catalysed by glutamate N-acetyltransferase / amino-acid N-acetyltransferase: Desde_0639.

[Reaction sequence 13]
1) IMP <=> Xanthosine 5'-phosphate. IMP + NAD+ + H2O <=> Xanthosine 5'-phosphate + NADH + H+ (R01130, EC 1.1.1.205). Catalysed by IMP dehydrogenase: Desde_2685.
2) Xanthosine 5'-phosphate <=> GMP. ATP + Xanthosine 5'-phosphate + Ammonia <=> AMP + Diphosphate + GMP (R01230, EC 6.3.5.2). Catalysed by GMP synthase (glutamine-hydrolysing): Desde_1363. Alternatively: ATP + Xanthosine 5'-phosphate + L-Glutamine + H2O <=> AMP + Diphosphate + GMP + L-Glutamate (R01231, EC 6.3.5.2). Catalysed by GMP synthase (glutamine-hydrolysing): Desde_1363.
3) GMP <=> GDP. ATP + GMP <=> ADP + GDP (R00332, EC 2.7.4.8). Catalysed by guanylate kinase: Desde_3345.
4) GDP <=> GTP. ATP + GDP <=> ADP + GTP (R00330, EC 2.7.4.6). Catalysed by nucleoside-diphosphate kinase: Desde_0114.

[Reaction sequence 14]
1) UMP <=> UDP. ATP + UMP <=> ADP + UDP (R00158, EC 2.7.4.22). Catalysed by uridylate kinase: Desde_3107.
2) UDP <=> UTP. ATP + UDP <=> ADP + UTP (R00156, EC 2.7.4.6). Catalysed by nucleoside-diphosphate kinase: Desde_0114.
3) UTP <=> CTP. ATP + UTP + Ammonia <=> ADP + Orthophosphate + CTP (R00571, EC 6.3.4.2). Catalysed by CTP synthase: Desde_4156. Alternatively: ATP + UTP + L-Glutamine + H2O <=> ADP + Orthophosphate + CTP + L-Glutamate (R00573, EC 6.3.4.2). Catalysed by CTP synthase: Desde_4156.
4) CTP <=> CDP. ATP + CDP <=> ADP + CTP (R00570, EC 2.7.4.6). Catalysed by nucleoside-diphosphate kinase: Desde_0114.

[Reaction sequence 15]
1) L-Aspartate <=> Iminoaspartate. L-Aspartate + Oxygen <=> Iminoaspartate + Hydrogen peroxide (R00481, EC 1.4.3.16). Catalysed by L-aspartate oxidase: Desde_0125.
2) Iminoaspartate <=> Quinolinate. Quinolinate + 2 H2O + Orthophosphate <=> Iminoaspartate + Glycerone phosphate (R04292, EC 2.5.1.72). Catalysed by quinolinate synthase: Desde_0794.
3) Quinolinate <=> Nicotinate D-ribonucleotide. Nicotinate D-ribonucleotide + Diphosphate + CO2 <=> Quinolinate + 5-Phospho-alpha-D-ribose 1-diphosphate (R03348, EC 2.4.2.19). Catalysed by nicotinate-nucleotide pyrophosphorylase (carboxylating): Desde_0126.
4) Nicotinate D-ribonucleotide <=> Deamino-NAD+. ATP + Nicotinate D-ribonucleotide <=> Diphosphate + Deamino-NAD+ (R03005, EC 2.7.7.18). Catalysed by nicotinate-nucleotide adenylyltransferase: Desde_3706.
5) Deamino-NAD+ <=> NAD+. ATP + Deamino-NAD+ + Ammonia <=> AMP + Diphosphate + NAD+ (R00189, EC 6.3.1.5). Catalysed by NAD+ synthase: Desde_0664.

[Reaction sequence 16]
1) L-Valine <=> 3-Methyl-2-oxobutanoic acid. Reaction R01214 (Desde_1972), as in step 5 of reaction sequence 2.

This pathway is Metabolic pathways - Desulfitobacterium dehalogenans.
KEGG pathway ddh01100
Class: Pathway map
